Selenocompound metabolism in Arabidopsis thaliana
Subsystem of Model Exported from COBRA Toolbox (emilpaulitz/PCM), a genome-scale metabolic model of Arabidopsis thaliana. It holds 14 reactions and 16 genes.

reaction | equation | compartment | EC | gene rule | PMID
Tr_SeO4: Diffusion of selenate (analogously to SO4) | Selenate [cytosol] ⇌ Selenate [chloroplast] | several | - | - | -
R04929: ATP:selenate adenylyltransferase | Adenosine 5-triphosphate + H+, proton + Selenate → Diphosphate, Pyrophosphate + Adenylyl selenate | chloroplast | 2.7.7.4 | APS3 or APS4 or APS1 or APS2 | -
R03596: hydrogen selenide:NADP+ oxidoreductase | 3 NADPH + 5 H+, proton + Selenite → 3 H2O, water + 3 NADP+ + Hydrogen selenide | chloroplast | 1.8.1.9 | LOC110898030 or lcl_NC_035445.2_prot_XP_022000459.1_633 or lcl_NC_035445.2_prot_XP_022000460.1_634 | -
R03600: Hydrogen-sulfide:ferredoxin oxidoreductase | 3 H2O, water + 6 Oxidized ferredoxin + Hydrogen selenide ⇌ 8 H+, proton + 6 Reduced ferredoxin + Selenite | chloroplast | 1.8.7.1 | LOC110865645 or LOC110908380 or lcl_NC_035438.2_prot_XP_021970664.1_3193 or lcl_NC_035446.2_prot_XP_022009005.1_794 | -
R04931: S-adenosyl-L-methionine:thiol S-methyltransferase | S-Adenosylmethionine + L-Selenocysteine ⇌ Adenosylhomocysteine + H+, proton + Se-Methyl-L-selenocysteine | chloroplast | 2.1.1.9 | Q4VNK0 | -
R09369: S-adenosyl-L-methionine:methaneselenol Se-methyltransferase | S-Adenosylmethionine + Methaneselenol ⇌ Adenosylhomocysteine + H+, proton + Dimethyl selenide | chloroplast | 2.1.1.- | - | -
R09366: Se-methyl-L-selenocysteine methaneselenol-lyase (deaminating; pyruvate-forming) | H2O, water + Se-Methyl-L-selenocysteine → Ammonia + Pyruvate + Methaneselenol | chloroplast | 4.4.1.1, 4.4.1.13 | CBL | -
R04941: selenocystathionine L-homocysteine-lyase (deaminating) | H2O, water + L-Selenocystathionine → Ammonia + Pyruvate + Selenohomocysteine | chloroplast | 4.4.1.13 | CBL | -
Tr_SeHcys: Transport of Selenohomocysteine | Selenohomocysteine [chloroplast] → Selenohomocysteine [cytosol] | several | - | - | -
R03601: O3-Acetyl-L-serine acetate-lyase (adding hydrogen sulfide) | O-Acetyl-L-serine + Hydrogen selenide → Acetate + H+, proton + L-Selenocysteine | chloroplast | 2.5.1.47 | LOC110927332 or lcl_NC_035434.2_prot_XP_022026690.1_3526 | -
SeCTHS_h: plant cystathionine gamma-synthase | O-Phosphohomoserine + L-Selenocysteine → Orthophosphate + L-Selenocystathionine | chloroplast | 2.5.1.48 | MTO1 | -
Boundary reactions, cytosol, both ways: Selenate.
Boundary reactions, cytosol, leaves the system: Selenohomocysteine.
Boundary reactions, chloroplast, leaves the system: Dimethyl selenide.

Genes: LOC110898030, lcl_NC_035445.2_prot_XP_022000459.1_633, lcl_NC_035445.2_prot_XP_022000460.1_634, LOC110865645, LOC110908380, lcl_NC_035438.2_prot_XP_021970664.1_3193, lcl_NC_035446.2_prot_XP_022009005.1_794, LOC110927332, lcl_NC_035434.2_prot_XP_022026690.1_3526, APS3, APS4, APS1, APS2, CBL, MTO1, Q4VNK0